One subsystem of GCA_002925905.1 (dienerlab/2026_strain_course), a genome-scale metabolic model of an organism or community that the file does not name: 16 reactions and 8 genes.

reaction | equation | compartment | EC | gene rule | PMID
ATP:2'-deoxy-5-hydroxymethylcytidine-5'-diphosphate phosphotransferase | ATP + 2'-Deoxy-5-hydroxymethylcytidine-5'-diphosphate ⇌ ADP + 2'-Deoxy-5-hydroxymethylcytidine-5'-triphosphate | cytosol | 2.7.4.6 | PRDB01000010_1_153 or PRDB01000014_1_64 | -
ATP:UDP phosphotransferase | ATP + UDP ⇌ ADP + UTP | cytosol | 2.7.4.6 | PRDB01000010_1_153 or PRDB01000014_1_64 | -
ATP:GDP phosphotransferase | ATP + GDP ⇌ ADP + GTP | cytosol | 2.7.4.6 | PRDB01000010_1_153 or PRDB01000014_1_64 | -
ATP:nucleoside-diphosphate phosphotransferase | ATP + NDP ⇌ ADP + NTP | cytosol | 2.7.4.6 | PRDB01000010_1_153 or PRDB01000014_1_64 | -
ATP:GTP 3'-diphosphotransferase | ATP + GTP → 2 H+ + AMP + Guanosine 5'-triphosphate,3'-diphosphate | cytosol | 2.7.6.5 | PRDB01000001_1_101 or PRDB01000020_1_33 | -
Guanosine 3'-diphosphate 5'-triphosphate 5'-phosphohydrolase | H2O + Guanosine 5'-triphosphate,3'-diphosphate → Phosphate + H+ + Guanosine 3',5'-bis(diphosphate) | cytosol | 3.6.1.11 | PRDB01000001_1_1006 or PRDB01000001_1_396 or PRDB01000014_1_111 or PRDB01000020_1_57 | -
guanosine-3',5'-bis(diphosphate) 3'-diphosphohydrolase | H2O + Guanosine 3',5'-bis(diphosphate) → PPi + GDP | cytosol | 3.1.7.2 | PRDB01000001_1_101 or PRDB01000020_1_33 | -
ATP:CDP phosphotransferase | ATP + CDP ⇌ ADP + CTP | cytosol | 2.7.4.6 | PRDB01000010_1_153 or PRDB01000014_1_64 | -
ATP:IDP phosphotransferase | ATP + IDP ⇌ ADP + ITP | cytosol | 2.7.4.6 | PRDB01000010_1_153 or PRDB01000014_1_64 | -
ATP:dADP phosphotransferase | ATP + dADP ⇌ ADP + dATP | cytosol | 2.7.4.6 | PRDB01000010_1_153 or PRDB01000014_1_64 | -
ATP:dGDP phosphotransferase | ATP + dGDP ⇌ ADP + dGTP | cytosol | 2.7.4.6 | PRDB01000010_1_153 or PRDB01000014_1_64 | -
ATP:dTDP phosphotransferase | ATP + dTDP ⇌ ADP + TTP | cytosol | 2.7.4.6 | PRDB01000010_1_153 or PRDB01000014_1_64 | -
ATP:dCDP phosphotransferase | ATP + dCDP ⇌ ADP + dCTP | cytosol | 2.7.4.6 | PRDB01000010_1_153 or PRDB01000014_1_64 | -
ATP:dUDP phosphotransferase | ATP + dUDP ⇌ ADP + dUTP | cytosol | 2.7.4.6 | PRDB01000010_1_153 or PRDB01000014_1_64 | -
ATP:dIDP phosphotransferase | ATP + dIDP ⇌ ADP + dITP | cytosol | 2.7.4.6 | PRDB01000010_1_153 or PRDB01000014_1_64 | -
GDP diphosphokinase | ATP + GDP → 2 H+ + AMP + Guanosine 3',5'-bis(diphosphate) | cytosol | 2.7.6.5 | PRDB01000001_1_101 or PRDB01000020_1_33 | -

Genes: PRDB01000010_1_153, PRDB01000014_1_64, PRDB01000001_1_101, PRDB01000020_1_33, PRDB01000001_1_1006, PRDB01000001_1_396, PRDB01000014_1_111, PRDB01000020_1_57

Subsystem: ppGpp biosynthesis